One subsystem of model_spneumoniaeR6 (BioSystemsUM/BioISO), a genome-scale metabolic model of an organism or community that the file does not name: 7 reactions and 6 genes.

- Glycerol + ATP => ADP + sn-Glycerol 3-phosphate in the cytoplasmic. ATP+Glycerol=>ADP+sn-Glycerol3-phosphate (EC 2.7.1.30), encoded by glpF [spr1988] or glpK [spr1991]. KEGG R00847.
- Acyl-[acyl-carrier protein] + sn-Glycerol 3-phosphate => Acyl-carrier protein + 1-Acyl-sn-glycerol 3-phosphate in the cytoplasmic. Acyl-[acyl-carrierprotein]+sn-Glycerol3-phosphate=>1-Acyl-sn-glycerol3-phosphate+Acyl-carrierprotein (EC 2.3.1.15), no gene assigned. KEGG R09380.
- Acyl-[acyl-carrier protein] + 1-Acyl-sn-glycerol 3-phosphate => Acyl-carrier protein + Phosphatidate in the cytoplasmic. Acyl-[acyl-carrierprotein]+1-Acyl-sn-glycerol3-phosphate=>Acyl-carrierprotein+Phosphatidate (EC 2.3.1.51), no gene assigned. KEGG R09381.
- H2O + Phosphatidate => 1,2-Diacyl-sn-glycerol + Orthophosphate in the cytoplasmic. Phosphatidate+H2O=>1,2-Diacyl-sn-glycerol+Orthophosphate (EC 3.1.3.4, 3.1.3.81), encoded by spr1732 or spr0434. KEGG R02239.
- 1,2-Diacyl-sn-glycerol + ATP => Phosphatidate + ADP in the cytoplasmic. ATP+1,2-Diacyl-sn-glycerol=>ADP+Phosphatidate (EC 2.7.1.107), encoded by dgkA [spr0870]. KEGG R02240.
- 1,2-Diacyl-sn-glycerol + UDP-glucose => 3-D-Glucosyl-1,2-diacylglycerol + UDP in the cytoplasmic. UDP-glucose+1,2-Diacyl-sn-glycerol=>UDP+3-D-Glucosyl-1,2-diacylglycerol (EC 2.4.1.157), encoded by spr0982. KEGG R02689.
- UDP-glucose + 3-D-Glucosyl-1,2-diacylglycerol => Diglucosyl-diacylglycerol + UDP in the cytoplasmic. 3-D-Glucosyl-1,2-diacylglycerol+UDP-glucose=>Diglucosyl-diacylglycerol+UDP, no gene assigned. KEGG R04377.

Genes: glpF, glpK, dgkA, spr0982, spr1732, spr0434

Subsystem: Glycerolipid metabolism